Microbial metabolism in diverse environments - Candidatus Desulfofervidus auxilii
KEGG pathway daw01120
Organism: Candidatus Desulfofervidus auxilii (Prokaryotes > Bacteria > Thermodesulfobacteriota > Desulfofervidus)
The steps and any description are KEGG's general ones. This genome's genes are matched to them by orthology.
Only part of this genome's gene assignments is listed here.
Class: Pathway map

## Dissimilatory sulfate reduction, sulfate => H2S (module M00596, complete in this genome)
1. Sulfate <=> Adenylyl sulfate. ATP + Sulfate <=> Diphosphate + Adenylyl sulfate (R00529, EC 2.7.7.4). Catalysed by sulfate adenylyltransferase: sat (HS1_002311).
2. Adenylyl sulfate <=> Sulfite. AMP + Sulfite + FAD <=> Adenylyl sulfate + FADH2 (R08553, EC 1.8.99.2). Catalysed by adenylylsulfate reductase, subunit A: aprA (HS1_000253); adenylylsulfate reductase, subunit B: aprB (HS1_000254).
3. Sulfite <=> Protein-trisulfide. Protein-trisulfide + NAD+ + 3 H2O <=> Protein dithiol + Sulfite + NADH + H+ (R00861, EC 1.8.1.22). Catalysed by dissimilatory sulfite reductase alpha subunit: dsrA (HS1_002182); dissimilatory sulfite reductase beta subunit: dsrB (HS1_002181).
4. Protein-trisulfide <=> Hydrogen sulfide. Hydrogen sulfide + Protein dithiol + 2 p-Benzoquinone <=> Protein-trisulfide + 2 Hydroquinone (R13227, EC 1.8.5.10). Catalysed by [DsrC]-trisulfide reductase subunit M: hmeC (HS1_002295); [DsrC]-trisulfide reductase subunit K: hmeD (HS1_002294); [DsrC]-trisulfide reductase subunit O: hmeA (HS1_002292); [DsrC]-trisulfide reductase subunit P: hmeB (HS1_002291).

## Reductive citrate cycle (Arnon-Buchanan cycle) (module M00173, partly present)
1. Acetyl-CoA <=> Pyruvate. 2 Reduced ferredoxin + Acetyl-CoA + CO2 + 2 H+ <=> 2 Oxidized ferredoxin + Pyruvate + CoA (R01196, EC 1.2.7.1, 1.2.7.11). Catalysed by pyruvate ferredoxin oxidoreductase alpha subunit: porA (HS1_001566); pyruvate ferredoxin oxidoreductase beta subunit: porB (HS1_001573); pyruvate ferredoxin oxidoreductase delta subunit: porD (HS1_001572); 2-oxoglutarate/2-oxoacid ferredoxin oxidoreductase subunit alpha: HS1_001276, HS1_002269; 2-oxoglutarate/2-oxoacid ferredoxin oxidoreductase subunit beta: HS1_001277, HS1_002270; 2-oxoisovalerate/pyruvate ferredoxin oxidoreductase gamma subunit: porC (HS1_001571).
2. Pyruvate <=> Phosphoenolpyruvate. Reaction R00199 or R00206.
3. Phosphoenolpyruvate <=> Oxaloacetate. Reaction R00345.
  Alternative to steps 2-3: Pyruvate <=> Oxaloacetate. ATP + Pyruvate + HCO3- <=> ADP + Orthophosphate + Oxaloacetate (R00344, EC 6.4.1.1). Catalysed by pyruvate carboxylase subunit A: HS1_002476; pyruvate carboxylase subunit B: HS1_002477.
4. Oxaloacetate <=> (S)-Malate. (S)-Malate + NAD+ <=> Oxaloacetate + NADH + H+ (R00342, EC 1.1.1.37). Catalysed by malate dehydrogenase: HS1_001269.
5. (S)-Malate <=> Fumarate. (S)-Malate <=> Fumarate + H2O (R01082, EC 4.2.1.2). Catalysed by fumarate hydratase subunit alpha: HS1_001270; fumarate hydratase subunit beta: HS1_001271.
6. Fumarate <=> Succinate. Quinone + Succinate <=> Hydroquinone + Fumarate (R02164, EC 1.3.5.1). Catalysed by succinate dehydrogenase flavoprotein subunit: HS1_001734; succinate dehydrogenase iron-sulfur subunit: HS1_001733; succinate dehydrogenase cytochrome b subunit: HS1_001735.
7. Succinate <=> Succinyl-CoA. ATP + Succinate + CoA <=> ADP + Orthophosphate + Succinyl-CoA (R00405, EC 6.2.1.5). Catalysed by succinyl-CoA synthetase alpha subunit: HS1_001282; succinyl-CoA synthetase beta subunit: HS1_001281.
8. Succinyl-CoA <=> 2-Oxoglutarate. 2 Reduced ferredoxin + Succinyl-CoA + CO2 + 2 H+ <=> 2 Oxidized ferredoxin + 2-Oxoglutarate + CoA (R01197, EC 1.2.7.11, 1.2.7.3). Catalysed by 2-oxoglutarate/2-oxoacid ferredoxin oxidoreductase subunit alpha: HS1_001276, HS1_002269; 2-oxoglutarate/2-oxoacid ferredoxin oxidoreductase subunit beta: HS1_001277, HS1_002270; 2-oxoglutarate ferredoxin oxidoreductase subunit delta: HS1_001275, HS1_002268; 2-oxoglutarate ferredoxin oxidoreductase subunit gamma: HS1_002271.
9. 2-Oxoglutarate <=> Isocitrate. Reaction R00267.
10. Isocitrate <=> cis-Aconitate. Reaction R01900.
11. cis-Aconitate <=> Citrate. Reaction R01325.
12. Citrate <=> (3S)-Citryl-CoA. Reaction R01322.
13. (3S)-Citryl-CoA <=> Oxaloacetate + Acetyl-CoA. Reaction R00354.
  Alternative to steps 12-13: Citrate <=> Acetyl-CoA. ATP + Citrate + CoA <=> ADP + Orthophosphate + Acetyl-CoA + Oxaloacetate (R00352, EC 2.3.3.8). Catalysed by ATP-citrate lyase alpha-subunit: HS1_001266; ATP-citrate lyase beta-subunit: HS1_001265.

## Further reactions
  D-Glyceraldehyde 3-phosphate + Glycerone phosphate <=> D-Fructose 1,6-bisphosphate. D-Fructose 1,6-bisphosphate <=> Glycerone phosphate + D-Glyceraldehyde 3-phosphate (R01068, EC 4.1.2.13). Catalysed by fructose-bisphosphate aldolase, class II: HS1_002284; fructose-bisphosphate aldolase / 2-amino-3,7-dideoxy-D-threo-hept-6-ulosonate synthase: HS1_002354.
  D-Erythrose 4-phosphate + Glycerone phosphate <=> Sedoheptulose 1,7-bisphosphate. Sedoheptulose 1,7-bisphosphate <=> Glycerone phosphate + D-Erythrose 4-phosphate (R01829, EC 4.1.2.13). Catalysed by fructose-bisphosphate aldolase, class II: HS1_002284.
  D-Xylulose 5-phosphate <=> D-Ribulose 5-phosphate. D-Ribulose 5-phosphate <=> D-Xylulose 5-phosphate (R01529, EC 5.1.3.1). Catalysed by ribulose-phosphate 3-epimerase: HS1_000830.
  D-Fructose 6-phosphate <=> alpha-D-Glucose 6-phosphate. alpha-D-Glucose 6-phosphate <=> D-Fructose 6-phosphate (R13199, EC 5.3.1.9). Catalysed by glucose-6-phosphate isomerase: pgi (HS1_000011).
  alpha-D-Glucose 6-phosphate <=> beta-D-Glucose 6-phosphate (R02739, EC 5.3.1.9). Catalysed by glucose-6-phosphate isomerase: pgi.
  Coenzyme M 7-mercaptoheptanoylthreonine-phosphate heterodisulfide <=> Coenzyme B + Coenzyme M. Coenzyme B + Coenzyme M + 2 Oxidized ferredoxin <=> Coenzyme M 7-mercaptoheptanoylthreonine-phosphate heterodisulfide + 2 Reduced ferredoxin + 2 H+ (R11931, EC 1.8.7.3). Catalysed by heterodisulfide reductase subunit A2: hdrA (HS1_001274), hdrA (HS1_001564), hdrA (HS1_001662), hdrA (HS1_001665), hdrA (HS1_002394), hdrA (HS1_002397); heterodisulfide reductase subunit B2: hdrB (HS1_001273), hdrB (HS1_001570); heterodisulfide reductase subunit C2: hdrC (HS1_001272), hdrC (HS1_001569), hdrC (HS1_001664), hdrC (HS1_001951).
  Coenzyme M 7-mercaptoheptanoylthreonine-phosphate heterodisulfide <=> Coenzyme B + Coenzyme M. Coenzyme B + Coenzyme M + 2 Coenzyme F420 + 2 Reduced ferredoxin + 2 H+ <=> Coenzyme M 7-mercaptoheptanoylthreonine-phosphate heterodisulfide + 2 Reduced coenzyme F420 + 2 Oxidized ferredoxin (R11928, EC 1.8.98.4). Catalysed by heterodisulfide reductase subunit A2: hdrA; heterodisulfide reductase subunit B2: hdrB; heterodisulfide reductase subunit C2: hdrC.
  Coenzyme M 7-mercaptoheptanoylthreonine-phosphate heterodisulfide <=> Coenzyme B + Coenzyme M. Coenzyme B + Coenzyme M + 2 Reduced ferredoxin + 2 H+ <=> Coenzyme M 7-mercaptoheptanoylthreonine-phosphate heterodisulfide + 2 Oxidized ferredoxin + 2 Hydrogen (R11943, EC 1.8.98.5). Catalysed by heterodisulfide reductase subunit A2: hdrA; heterodisulfide reductase subunit B2: hdrB; heterodisulfide reductase subunit C2: hdrC; F420-non-reducing hydrogenase large subunit: mvhA (HS1_002313); F420-non-reducing hydrogenase iron-sulfur subunit: HS1_001952, HS1_002393; F420-non-reducing hydrogenase small subunit: mvhG (HS1_002314).
  Coenzyme M 7-mercaptoheptanoylthreonine-phosphate heterodisulfide <=> Coenzyme B + Coenzyme M. Coenzyme B + Coenzyme M + 2 Reduced ferredoxin + 2 CO2 + 2 H+ <=> Coenzyme M 7-mercaptoheptanoylthreonine-phosphate heterodisulfide + 2 Oxidized ferredoxin + 2 Formate (R11944, EC 1.8.98.6). Catalysed by heterodisulfide reductase subunit A2: hdrA; heterodisulfide reductase subunit B2: hdrB; heterodisulfide reductase subunit C2: hdrC; F420-non-reducing hydrogenase iron-sulfur subunit: HS1_001952, HS1_002393.
  Acetate <=> Acetyl-CoA. ATP + Acetate + CoA <=> AMP + Diphosphate + Acetyl-CoA (R00235, EC 6.2.1.1). Catalysed by acetyl-CoA synthetase: HS1_001693.
  10-Formyltetrahydrofolate <=> 5,10-Methenyltetrahydrofolate. 5,10-Methenyltetrahydrofolate + H2O <=> 10-Formyltetrahydrofolate + H+ (R01655, EC 3.5.4.9). Catalysed by methylenetetrahydrofolate dehydrogenase (NADP+) / methenyltetrahydrofolate cyclohydrolase: folD (HS1_001883).
  5,10-Methenyltetrahydrofolate <=> 5,10-Methylenetetrahydrofolate. 5,10-Methylenetetrahydrofolate + NADP+ <=> 5,10-Methenyltetrahydrofolate + NADPH (R01220, EC 1.5.1.5). Catalysed by methylenetetrahydrofolate dehydrogenase (NADP+) / methenyltetrahydrofolate cyclohydrolase: folD.
  (2R)-3-Sulfolactate <=> 3-Sulfopyruvate. (2R)-3-Sulfolactate + NAD+ <=> 3-Sulfopyruvate + NADH + H+ (R07136, EC 1.1.1.37). Catalysed by malate dehydrogenase: HS1_001269.
  Benzoyl-CoA <=> Cyclohexa-1,5-diene-1-carbonyl-CoA. Benzoyl-CoA + Reduced acceptor <=> Cyclohexa-1,5-diene-1-carbonyl-CoA + Acceptor (R10961, EC 1.3.-.-). Catalysed by benzoyl-CoA reductase subunit BamC: HS1_002483.
  Acetate <=> Acetyl-CoA. ATP + Acetate + CoA <=> ADP + Acetyl-CoA + Orthophosphate (R00229, EC 6.2.1.13). Catalysed by acetate---CoA ligase (ADP-forming): HS1_001207.
  Pyruvate <=> Acetyl-CoA. Pyruvate + CoA + NAD+ <=> Acetyl-CoA + CO2 + NADH + H+ (R00209, EC 1.2.1.104). Catalysed by dihydrolipoyl dehydrogenase: HS1_000325.
  2-Oxoglutarate <=> Succinyl-CoA. 2-Oxoglutarate + CoA + NAD+ <=> Succinyl-CoA + CO2 + NADH + H+ (R08549, EC 1.2.1.105). Catalysed by dihydrolipoyl dehydrogenase: HS1_000325.
  5-Aminolevulinate <=> Porphobilinogen. 2 5-Aminolevulinate <=> Porphobilinogen + 2 H2O (R00036, EC 4.2.1.24). Catalysed by porphobilinogen synthase: HS1_000305.
  Isocitrate <=> 2-Oxoglutarate. Isocitrate + NAD+ <=> 2-Oxoglutarate + CO2 + NADH + H+ (R00709, EC 1.1.1.41). Catalysed by isocitrate dehydrogenase (NAD+): HS1_001268.
  2-Phospho-D-glycerate <=> 3-Phospho-D-glycerate (R01518, EC 5.4.2.12). Catalysed by 2,3-bisphosphoglycerate-independent phosphoglycerate mutase: HS1_002504.
  alpha-D-Glucose 6-phosphate <=> beta-D-Fructose 6-phosphate (R02740, EC 5.3.1.9). Catalysed by glucose-6-phosphate isomerase: pgi.
  Trithionate <=> HSO3-. Trithionate + HO- + NAD+ + 2 H2O <=> 3 HSO3- + NADH + H+ (R00295, EC 1.8.1.22). Catalysed by dissimilatory sulfite reductase alpha subunit: dsrA; dissimilatory sulfite reductase beta subunit: dsrB.
  D-Fructose 1-phosphate <=> Glycerone phosphate. D-Fructose 1-phosphate <=> Glycerone phosphate + D-Glyceraldehyde (R02568, EC 4.1.2.13). Catalysed by fructose-bisphosphate aldolase, class II: HS1_002284; fructose-bisphosphate aldolase / 2-amino-3,7-dideoxy-D-threo-hept-6-ulosonate synthase: HS1_002354.
  beta-D-Glucose <=> beta-D-Glucose 6-phosphate. ATP + beta-D-Glucose <=> ADP + beta-D-Glucose 6-phosphate (R01600, EC 2.7.1.2). Catalysed by glucokinase: HS1_002098.
  alpha-D-Glucose <=> alpha-D-Glucose 6-phosphate. ATP + alpha-D-Glucose <=> ADP + alpha-D-Glucose 6-phosphate (R01786, EC 2.7.1.2). Catalysed by glucokinase: HS1_002098.
  L-Homoserine <=> L-Aspartate 4-semialdehyde. L-Homoserine + NAD+ <=> L-Aspartate 4-semialdehyde + NADH + H+ (R01773, EC 1.1.1.3). Catalysed by homoserine dehydrogenase: HS1_002503.
  L-Homoserine <=> L-Aspartate 4-semialdehyde. L-Homoserine + NADP+ <=> L-Aspartate 4-semialdehyde + NADPH + H+ (R01775, EC 1.1.1.3). Catalysed by homoserine dehydrogenase: HS1_002503.
  N-Succinyl-LL-2,6-diaminoheptanedioate <=> N-Succinyl-2-L-amino-6-oxoheptanedioate. N-Succinyl-LL-2,6-diaminoheptanedioate + 2-Oxoglutarate <=> N-Succinyl-2-L-amino-6-oxoheptanedioate + L-Glutamate (R04475, EC 2.6.1.17). Catalysed by acetylornithine/N-succinyldiaminopimelate aminotransferase: HS1_000535.
  2,4-Diamino-6-nitrotoluene <=> 2,4-Diamino-6-hydroxylaminotoluene (R08034, EC 1.2.7.1). Catalysed by pyruvate ferredoxin oxidoreductase alpha subunit: porA; pyruvate ferredoxin oxidoreductase beta subunit: porB; pyruvate ferredoxin oxidoreductase delta subunit: porD; 2-oxoisovalerate/pyruvate ferredoxin oxidoreductase gamma subunit: porC.
  2,4-Diamino-6-hydroxylaminotoluene <=> 2,4,6-Triaminotoluene (R08035, EC 1.8.1.22). Catalysed by dissimilatory sulfite reductase alpha subunit: dsrA; dissimilatory sulfite reductase beta subunit: dsrB.

## Modules complete in this genome
  Formaldehyde assimilation, ribulose monophosphate pathway (M00345)
  Dissimilatory sulfate reduction, sulfate => H2S (M00596)
